Model Exported from COBRA Toolbox (emilpaulitz/PCM): MetaCyc:flavin biosynthesis I (bacteria and plants)
Organism: an organism or community that the file does not name
5 reactions and 4 genes.

reaction | equation | compartment | EC | gene rule | PMID
R00425: GTP 7,8-8,9-dihydrolase (diphosphate-forming) | 4 H2O, water + Guanosine triphosphate ⇌ 2 Orthophosphate + Formate + H+, proton + 2,5-Diamino-6-(5-phospho-D-ribosylamino)pyrimidin-4(3H)-one | chloroplast | 3.5.4.25 | ATSah_0_5G62420 | -
R07280: 5-amino-6-(5-phospho-D-ribitylamino)uracil phosphohydrolase | H2O, water + 5-Amino-6-(5'-phospho-D-ribitylamino)uracil ⇌ Orthophosphate + 2 H+, proton + 5-Amino-6-(1-D-ribitylamino)uracil | chloroplast | 3.1.3.104 | ATSah_0_4G19500 | -
R03459: diaminohydroxyphosphoribosylaminopyrimidine deaminase; 3.5.4.26 | H2O, water + H+, proton + 2,5-Diamino-6-(5-phospho-D-ribosylamino)pyrimidin-4(3H)-one → Ammonia + 5-Amino-6-(5'-phosphoribosylamino)uracil | chloroplast | 3.5.4.26 | ATSah_0_4G28640 | -
R03458: aminodioxyphosphoribosylaminopyrimidine reductase; 1.1.1.193 | NADPH + H+, proton + 5-Amino-6-(5'-phosphoribosylamino)uracil → NADP+ + 5-Amino-6-(5'-phospho-D-ribitylamino)uracil | chloroplast | 1.1.1.193 | ATSah_0_4G28640 | -
R00066: riboflavin synthase; 2.5.1.9 | 2 6,7-Dimethyl-8-(D-ribityl)lumazine → 5-Amino-6-(1-D-ribitylamino)uracil + Riboflavin | chloroplast | 2.5.1.9 | ATSah_0_2G21900 | -

Genes: ATSah_0_5G62420, ATSah_0_4G19500, ATSah_0_4G28640, ATSah_0_2G21900